Cardiolipin Biosynthesis CL(10:0/14:0/i-14:0/i-17:0) (SMP0177676, PW179368)

Organism: Homo sapiens
Category: Metabolic

Reactions among these elements
1. Dihydroxyacetone phosphate + NADH => Glycerol 3-phosphate + NAD; catalyst: Glycerol-3-phosphate dehydrogenase [NAD(+)], cytoplasmic (GPD1)
2. Decanoyl-CoA + Glycerol 3-phosphate => Coenzyme A + LysoPA(10:0/0:0); catalyst: Glycerol-3-phosphate acyltransferase (GPAM), glycerol-3-phosphate acyltransferase
3. LysoPA(10:0/0:0) + Tetradecanoyl-CoA  => Coenzyme A + PA(10:0/14:0); catalyst: 1-Acyl-sn-glycerol-3-phosphate acyltransferase epsilon

Proteins
Glycerol-3-phosphate dehydrogenase [NAD(+)], cytoplasmic (GPD1, P21695); 1-Acyl-sn-glycerol-3-phosphate acyltransferase epsilon (AGPAT5, Q9NUQ2); Phosphatidate cytidylyltransferase 2 (CDS2, O95674); CDP-diacylglycerol--glycerol-3-phosphate 3-phosphatidyltransferase, mitochondrial (PGS1, Q32NB8); Phosphatidylglycerophosphatase and protein-tyrosine phosphatase 1 (PTPMT1, Q8WUK0); Cardiolipin synthase (CRLS1, Q9UJA2); Glycerol-3-phosphate acyltransferase

Genes in the diagram
GPAM

Metabolites
CDP-DG(10:0/14:0); CDP-DG(i-14:0/i-17:0); Coenzyme A; Cytidine monophosphate; Cytidine triphosphate; Decanoyl-CoA; Dihydroxyacetone phosphate; Glycerol 3-phosphate; Hydrogen Ion; LysoPA(10:0/0:0); NAD; NADH; PA(10:0/14:0); PG(16:0/16:0); PGP(10:0/14:0); Phosphate; Pyrophosphate; Tetradecanoyl-CoA ; Water

Description
Cardiolipin (CL) is an important component of the inner mitochondrial membrane where it constitutes about 20% of the total lipid composition. It is essential for the optimal function of numerous enzymes that are involved in mitochondrial energy metabolism (Wikipedia). Cardiolipin biosynthesis occurs mainly in the mitochondria, but there also exists an alternative synthesis route for CDP-diacylglycerol that takes place in the endoplasmic reticulum. This second route may supplement this pathway. All membrane-localized enzymes are coloured dark green in the image. First, dihydroxyacetone phosphate (or glycerone phosphate) from glycolysis is used by the cytosolic enzyme glycerol-3-phosphate dehydrogenase [NAD(+)] to synthesize sn-glycerol 3-phosphate. Second, the mitochondrial outer membrane enzyme glycerol-3-phosphate acyltransferase esterifies an acyl-group to the sn-1 position of sn-glycerol 3-phosphate to form 1-acyl-sn-glycerol 3-phosphate (lysophosphatidic acid or LPA). Third, the enzyme 1-acyl-sn-glycerol-3-phosphate acyltransferase converts LPA into phosphatidic acid (PA or 1,2-diacyl-sn-glycerol 3-phosphate) by esterifying an acyl-group to the sn-2 position of the glycerol backbone. PA is then transferred to the inner mitochondrial membrane to continue cardiolipin synthesis. Fourth, magnesium-dependent phosphatidate cytidylyltransferase catalyzes the conversion of PA into CDP-diacylglycerol. Fifth, CDP-diacylglycerol--glycerol-3-phosphate 3-phosphatidyltransferase synthesizes phosphatidylglycerophosphate (PGP). Sixth, phosphatidylglycerophosphatase and protein-tyrosine phosphatase dephosphorylates PGP to form phosphatidylglycerol (PG). Last, cardiolipin synthase catalyzes the synthesis of cardiolipin by transferring a phosphatidyl group from a second CDP-diacylglycerol to PG. It requires a divalent metal cation cofactor.

References
PMID 16678169, PMID 21173190, PMID 22409430, PMID 18238778, PMID 16460752, PMID 24549054, PMID 7772607, PMID 14702039, PMID 17974005